One subsystem of Diaphorobacter-nitroreducens (paromita98/RECONSTRUCTION-OF-GENOME-SCALE-METABOLIC-MODEL), a genome-scale metabolic model of Diaphorobacter nitroreducens: 3 reactions and 1 gene.

1. rxn04674, EC 2.1.1.163
   S-Adenosyl-L-methionine + Demethylphylloquinone → H+ + S-Adenosyl-homocysteine + Vitamin K1  (cytosol)
   Genes: NZ_CP016278_1_2344291_2343566

2. S-adenosylmethione:2-demthylmenaquinole methyltransferase (menaquinone 8), EC 2.1.1.163
   S-Adenosyl-L-methionine + 2-Demethylmenaquinol 8 → H+ + S-Adenosyl-homocysteine + Menaquinol 8  (cytosol)
   Genes: NZ_CP016278_1_2344291_2343566

3. RXN-9220, EC 2.1.1.163
   S-Adenosyl-L-methionine + 2-[(2E,6E,10E,14E,18E)-3,7,11,15,19,23-hexamethyltetracosa-2,6,10,14,18,22-hexaen-1-yl]naphthalene-1,4-diol → H+ + S-Adenosyl-homocysteine + Menaquinol6  (cytosol)
   Genes: NZ_CP016278_1_2344291_2343566

Subsystem: menaquinol-13 biosynthesis